Cardiolipin Biosynthesis CL(13:0/a-15:0/i-16:0/22:0) (SMP0271043)

Organism: Mus musculus
Category: Metabolite Pathway / Metabolic

Summary:
Cardiolipin (CL) is an important component of the inner mitochondrial membrane where it constitutes about 20% of the total lipid composition. It is essential for the optimal function of numerous enzymes that are involved in mitochondrial energy metabolism (Wikipedia). Cardiolipin biosynthesis occurs mainly in the mitochondria, but there also exists an alternative synthesis route for CDP-diacylglycerol that takes place in the endoplasmic reticulum. This second route may supplement this pathway. All membrane-localized enzymes are coloured dark green in the image. First, dihydroxyacetone phosphate (or glycerone phosphate) from glycolysis is used by the cytosolic enzyme glycerol-3-phosphate dehydrogenase [NAD(+)] to synthesize sn-glycerol 3-phosphate. Second, the mitochondrial outer membrane enzyme glycerol-3-phosphate acyltransferase esterifies an acyl-group to the sn-1 position of sn-glycerol 3-phosphate to form 1-acyl-sn-glycerol 3-phosphate (lysophosphatidic acid or LPA). Third, the enzyme 1-acyl-sn-glycerol-3-phosphate acyltransferase converts LPA into phosphatidic acid (PA or 1,2-diacyl-sn-glycerol 3-phosphate) by esterifying an acyl-group to the sn-2 position of the glycerol backbone. PA is then transferred to the inner mitochondrial membrane to continue cardiolipin synthesis. Fourth, magnesium-dependent phosphatidate cytidylyltransferase catalyzes the conversion of PA into CDP-diacylglycerol. Fifth, CDP-diacylglycerol--glycerol-3-phosphate 3-phosphatidyltransferase synthesizes phosphatidylglycerophosphate (PGP). Sixth, phosphatidylglycerophosphatase and protein-tyrosine phosphatase dephosphorylates PGP to form phosphatidylglycerol (PG). Last, cardiolipin synthase catalyzes the synthesis of cardiolipin by transferring a phosphatidyl group from a second CDP-diacylglycerol to PG. It requires a divalent metal cation cofactor.

References:
PMID 3027100, PMID 3755721, PMID 3015943, PMID 1721057, PMID 16682971, PMID 16141072